Starch and sucrose metabolism in Staphylococcus aureus A6300
Subsystem of AGORA2 Staphylococcus aureus A6300, a genome-scale metabolic model of Staphylococcus aureus A6300, version 2.01. It holds 5 reactions and 3 genes.

reaction | equation | compartment | EC | gene rule | PMID
FFSD: beta-fructofuranosidase | H2O + Sucrose 6-phosphate -> D-Fructose + D-Glucose 6-phosphate | cytosol | 3.2.1.26 | - | -
MALT: Alpha-Glucosidase | H2O + Maltose -> 2 D-glucose | cytosol | 3.2.1.20 | SAIG_RS13735 | -
MALT6PH: maltose-6-phosphate hydrolase | H2O + Maltose 6-phosphate -> D-Glucose 6-phosphate + D-glucose | cytosol | 3.2.1.122 | - | -
MALTATr: maltose O-acetyltransferase | Acetyl-CoA + Maltose <-> Acetyl-maltose + CoA | cytosol | 2.3.1.79 | SAIG_RS07465 | -
TRE6PH: trehalose-6-phosphate hydrolase | H2O + alpha,alpha-Trehalose 6-phosphate -> D-Glucose 6-phosphate + D-glucose | cytosol | 3.2.1.93 | SAIG_RS08225 | -

Genes: SAIG_RS13735, SAIG_RS07465, SAIG_RS08225